Benzoate degradation in Sinorhizobium fredii USDA 257
Subsystem of Path2Models BMID000000142285, a genome-scale metabolic model of Sinorhizobium fredii USDA 257. It holds 17 reactions and 27 genes.
The model assigns no subsystems; reactions are grouped by the KEGG pathway of their KEGG reaction, so a group may be only a fragment of its pathway. Arrows are two-way because the pipeline did not curate directions.

reaction | equation | compartment | EC | gene rule | PMID
(S)-3-Hydroxybutanoyl-CoA hydro-lyase | H2O + crotonoyl-CoA(4-) <=> (S)-3-hydroxybutanoyl-CoA(4-) | intracellular | 4.2.1.-, 4.2.1.116, 4.2.1.17, 4.2.1.55 | USDA257_c01470 or USDA257_c15550 or USDA257_c62210 | -
(S)-3-Hydroxybutanoyl-CoA:NADP+ oxidoreductase | H(+) + acetoacetyl-CoA(4-) + NADPH <=> (S)-3-hydroxybutanoyl-CoA(4-) + NADP(+) | intracellular | 1.1.1.157, 1.1.1.35 | USDA257_c50540 or USDA257_c01470 or USDA257_c49920 | -
4-hydroxybenzoate,NADPH:oxygen oxidoreductase (3-hydroxylating) | H2O + 3,4-dihydroxybenzoate + NADP(+) <=> H(+) + 4-hydroxybenzoate + dioxygen + NADPH | intracellular | 1.14.13.2, 1.14.13.33 | USDA257_c09700 | -
4-hydroxybenzoate,NADH:oxygen oxidoreductase (3-hydroxylating) | H2O + 3,4-dihydroxybenzoate + NAD(+) <=> H(+) + NADH(2-) + 4-hydroxybenzoate + dioxygen | intracellular | 1.14.13.33 | USDA257_c09700 | -
benzene,NADH:oxygene 1,2-oxidoreductase | H(+) + NADH(2-) + benzene + dioxygen <=> cis-1,2-dihydrobenzene-1,2-diol + NAD(+) | intracellular | 1.14.12.3 | USDA257_c12540 | -
(1R,6S)-1,6-dihydroxycyclohexa-2,4-diene-1-carboxylate:NAD+ oxidoreductase (decarboxylating) | NADH(2-) + CO(2) + catechol <=> (1R,6S)-1,6-dihydroxycyclohexa-2,4-diene-1-carboxylate + NAD(+) | intracellular | 1.3.1.25 | USDA257_c54420 | -
R05621 | H(+) + NADH(2-) + benzoate + dioxygen <=> (1R,6S)-1,6-dihydroxycyclohexa-2,4-diene-1-carboxylate + NAD(+) | intracellular | 1.14.12.10 | USDA257_c54430 or USDA257_c54440 or USDA257_c54450 | -
R05622 | H(+) + benzoate + dioxygen + NADPH <=> (1R,6S)-1,6-dihydroxycyclohexa-2,4-diene-1-carboxylate + NADP(+) | intracellular | 1.14.12.10 | USDA257_c54430 or USDA257_c54440 or USDA257_c54450 | -
Protocatechuate:oxygen 3,4-oxidoreductase (decyclizing) | 2 H(+) + 3-carboxy-cis,cis-muconate(3-) <=> 3,4-dihydroxybenzoate + dioxygen | intracellular | 1.13.11.3 | USDA257_c15890 | -
Catechol:oxygen 1,2-oxidoreductase(decyclizing) | 2 H(+) + cis,cis-muconate <=> catechol + dioxygen | intracellular | 1.13.11.1 | USDA257_c54460 or USDA257_c56390 | -
Acetyl-CoA:acetyl-CoA C-acetyltransferase | CoA + acetoacetyl-CoA(4-) <=> 2 acetyl-CoA(4-) | intracellular | 2.3.1.16, 2.3.1.9 | USDA257_c01480 or USDA257_c06000 or USDA257_c20120 or USDA257_c54090 or USDA257_c57130 | -
2-Carboxy-2,5-dihydro-5-oxofuran-2-acetate lyase (decyclizing) | H(+) + 3-carboxy-cis,cis-muconate(3-) <=> 2-(carboxylatomethyl)-5-oxo-2,5-dihydro-2-furoate(2-) | intracellular | 5.5.1.2 | USDA257_c15880 | -
4-Carboxymuconolactone carboxy-lyase | H(+) + 2-(carboxylatomethyl)-5-oxo-2,5-dihydro-2-furoate(2-) <=> CO(2) + 5-oxo-4,5-dihydro-2-furylacetate | intracellular | 4.1.1.44 | USDA257_c15900 | -
4-carboxymethylbut-3-en-4-olide enol-lactonohydrolase | H2O + 5-oxo-4,5-dihydro-2-furylacetate <=> H(+) + 3-oxoadipate | intracellular | 3.1.1.24 | USDA257_c15910 or USDA257_c54400 | -
5-oxo-2,5-dihydrofuran-2-acetate delta3-delat2-isomerase | 5-oxo-2,5-dihydro-2-furylacetate <=> 5-oxo-4,5-dihydro-2-furylacetate | intracellular | 5.3.3.4 | USDA257_c54470 | -
2,5-Dihydro-5-oxofuran-2-acetate lyase (decyclizing) | H(+) + cis,cis-muconate <=> 5-oxo-2,5-dihydro-2-furylacetate | intracellular | 5.5.1.1 | USDA257_c54480 | -
R03966 | (3E)-2-oxohex-3-enedioate <=> (3E)-2-oxohex-3-enedioate | intracellular | 5.3.2.-, 5.3.2.6 | USDA257_c20300 or USDA257_c42420 | -

Genes: USDA257_c01470, USDA257_c15550, USDA257_c62210, USDA257_c01480, USDA257_c06000, USDA257_c20120, USDA257_c54090, USDA257_c57130, USDA257_c12540, USDA257_c09700, USDA257_c15890, USDA257_c15880, USDA257_c15900, USDA257_c50540, USDA257_c49920, USDA257_c54420, USDA257_c15910, USDA257_c54400, USDA257_c54470, USDA257_c54480, USDA257_c54460, USDA257_c56390, USDA257_c54430, USDA257_c54440, USDA257_c54450, USDA257_c20300, USDA257_c42420